Cardiolipin Biosynthesis CL(18:4(6Z,9Z,12Z,15Z)/16:1(9Z)/16:1(9Z)/22:6(4Z,7Z,10Z,13Z,16Z,19Z)) (SMP0297373)

Organism: Mus musculus
Category: Metabolite Pathway / Metabolic

Description
Cardiolipin (CL) is an important component of the inner mitochondrial membrane where it constitutes about 20% of the total lipid composition. It is essential for the optimal function of numerous enzymes that are involved in mitochondrial energy metabolism (Wikipedia). Cardiolipin biosynthesis occurs mainly in the mitochondria, but there also exists an alternative synthesis route for CDP-diacylglycerol that takes place in the endoplasmic reticulum. This second route may supplement this pathway. All membrane-localized enzymes are coloured dark green in the image. First, dihydroxyacetone phosphate (or glycerone phosphate) from glycolysis is used by the cytosolic enzyme glycerol-3-phosphate dehydrogenase [NAD(+)] to synthesize sn-glycerol 3-phosphate. Second, the mitochondrial outer membrane enzyme glycerol-3-phosphate acyltransferase esterifies an acyl-group to the sn-1 position of sn-glycerol 3-phosphate to form 1-acyl-sn-glycerol 3-phosphate (lysophosphatidic acid or LPA). Third, the enzyme 1-acyl-sn-glycerol-3-phosphate acyltransferase converts LPA into phosphatidic acid (PA or 1,2-diacyl-sn-glycerol 3-phosphate) by esterifying an acyl-group to the sn-2 position of the glycerol backbone. PA is then transferred to the inner mitochondrial membrane to continue cardiolipin synthesis. Fourth, magnesium-dependent phosphatidate cytidylyltransferase catalyzes the conversion of PA into CDP-diacylglycerol. Fifth, CDP-diacylglycerol--glycerol-3-phosphate 3-phosphatidyltransferase synthesizes phosphatidylglycerophosphate (PGP). Sixth, phosphatidylglycerophosphatase and protein-tyrosine phosphatase dephosphorylates PGP to form phosphatidylglycerol (PG). Last, cardiolipin synthase catalyzes the synthesis of cardiolipin by transferring a phosphatidyl group from a second CDP-diacylglycerol to PG. It requires a divalent metal cation cofactor.

References
PMID 3027100, PMID 3755721, PMID 3015943, PMID 1721057, PMID 16682971, PMID 16141072